A KEGG organism pathway
Organism: Merops nubicus (carmine bee-eater) (Eukaryotes > Animals > Birds > other Telluraves) (part 3 of 10)
Derived from the reference map by orthology, which does not show that the pathway is active here.

Reaction sequence 44
2) L-Ornithine <=> Putrescine. L-Ornithine <=> Putrescine + CO2 (R00670, EC 4.1.1.17). Catalysed by ornithine decarboxylase: ODC1 (103768776).

Reaction sequence 45 (genes listed for only part of it)
1) Putrescine <=> N-Acetylputrescine. Reaction R01156. No gene is listed for this step.
2) N-Acetylputrescine <=> N4-Acetylaminobutanal. N-Acetylputrescine + H2O + Oxygen <=> N4-Acetylaminobutanal + Ammonia + Hydrogen peroxide (R04025, EC 1.4.3.4). Catalysed by monoamine oxidase: MAOA (103774740).
3) N4-Acetylaminobutanal <=> 4-Acetamidobutanoate. N4-Acetylaminobutanal + NAD+ + H2O <=> 4-Acetamidobutanoate + NADH + H+ (R05050, EC 1.2.1.3). Catalysed by aldehyde dehydrogenase (NAD+): ALDH2 (103773161); aldehyde dehydrogenase family 9 member A1: ALDH9A1 (103778612); aldehyde dehydrogenase family 7 member A1: ALDH7A1.
4) 4-Acetamidobutanoate <=> 4-Aminobutanoate. Reaction R01987. No gene is listed for this step.

Reaction sequence 46
1) N-Acylsphingosine <=> Glucosylceramide. UDP-glucose + N-Acylsphingosine <=> UDP + Glucosylceramide (R01497, EC 2.4.1.80). Catalysed by ceramide glucosyltransferase: UGCG (103778531).
2) Glucosylceramide <=> Lactosylceramide. Glucosylceramide + UDP-alpha-D-galactose <=> Lactosylceramide + UDP (R03354, EC 2.4.1.274). Catalysed by beta-1,4-galactosyltransferase 5: B4GALT5 (103773852).

Reaction sequence 47
1) L-Glutamate <=> gamma-L-Glutamyl-L-cysteine. ATP + L-Glutamate + L-Cysteine <=> ADP + Orthophosphate + gamma-L-Glutamyl-L-cysteine (R00894, EC 6.3.2.2). Catalysed by glutamate---cysteine ligase catalytic subunit: GCLC (103775891); glutamate---cysteine ligase regulatory subunit: GCLM (103780704).
2) gamma-L-Glutamyl-L-cysteine <=> Glutathione. ATP + gamma-L-Glutamyl-L-cysteine + Glycine <=> ADP + Orthophosphate + Glutathione (R00497, EC 6.3.2.3). Catalysed by glutathione synthase: GSS (103772689).

Reaction sequence 48
1) Lactosylceramide <=> Globotriaosylceramide. UDP-D-galactose + Lactosylceramide <=> UDP + Globotriaosylceramide (R05960, EC 2.4.1.228). Catalysed by lactosylceramide 4-alpha-galactosyltransferase: A4GALT (103777527).
2) Globotriaosylceramide <=> Globoside. UDP-N-acetyl-D-galactosamine + Globotriaosylceramide <=> UDP + Globoside (R05962, EC 2.4.1.79). Catalysed by galactosylgalactosylglucosylceramide beta-D-acetylgalactosaminyltransferase: B3GALNT1 (103779678).

Reaction sequence 49 (genes listed for only part of it)
1) Lactosylceramide <=> GM3. CMP-N-acetylneuraminate + Lactosylceramide <=> CMP + GM3 (R05937, EC 2.4.3.9). Catalysed by lactosylceramide alpha-2,3-sialyltransferase (sialyltransferase 9): ST3GAL5 (103782489).
2) GM3 <=> GD3. Reaction R05940. No gene is listed for this step.
3) GD3 <=> GT3. CMP-N-acetylneuraminate + GD3 <=> CMP + GT3 (R05947, EC 2.4.3.8). Catalysed by alpha-N-acetyl-neuraminate alpha-2,8-sialyltransferase (sialyltransferase 8E): ST8SIA5 (103776103).

Reaction sequence 50
1) Lactosylceramide <=> Lc3Cer. UDP-N-acetyl-D-glucosamine + Lactosylceramide <=> UDP + Lc3Cer (R05971, EC 2.4.1.206). Catalysed by beta-1,3-N-acetylglucosaminyltransferase 5: B3GNT5 (103776933).
2) Lc3Cer <=> Lc4Cer. UDP-D-galactose + Lc3Cer <=> UDP + Lc4Cer (R06006, EC 2.4.1.86). Catalysed by beta-1,3-galactosyltransferase 5: B3GALT5 (103775853); beta-1,3-galactosyltransferase 1: B3GALT1 (103773086); beta-1,3-galactosyltransferase 2: B3GALT2 (103769735).

Reaction sequence 51
1) Starch <=> D-Glucose 1-phosphate. Starch + Orthophosphate <=> Amylose + D-Glucose 1-phosphate (R02111, EC 2.4.1.1). Catalysed by glycogen phosphorylase: PYGB (103777109); glycogen debranching enzyme: AGL (103769146).
2) D-Glucose 1-phosphate <=> D-Glucose 6-phosphate (R08639, EC 5.4.2.2). Catalysed by phosphoglucomutase: PGM1.

Reaction sequence 52 (genes listed for only part of it)
1) Betaine <=> N,N-Dimethylglycine. Betaine + L-Homocysteine <=> N,N-Dimethylglycine + L-Methionine (R02821, EC 2.1.1.5). Catalysed by betaine-homocysteine S-methyltransferase: 103767887.
2) N,N-Dimethylglycine <=> Sarcosine. N,N-Dimethylglycine + Tetrahydrofolate + Electron-transferring flavoprotein <=> Sarcosine + 5,10-Methylenetetrahydrofolate + Reduced electron-transferring flavoprotein (R01565, EC 1.5.8.4). Catalysed by dimethylglycine dehydrogenase: DMGDH (103779014).
3) Sarcosine <=> Glycine. Reaction R00611. No gene is listed for this step.

Reaction sequence 53 (genes listed for only part of it)
1) Cholesterol <=> 7alpha-Hydroxycholesterol. Cholesterol + Oxygen + [Reduced NADPH---hemoprotein reductase] <=> 7alpha-Hydroxycholesterol + [Oxidized NADPH---hemoprotein reductase] + H2O (R01463, EC 1.14.14.23). Catalysed by cholesterol 7alpha-monooxygenase: 103772695.
2) 7alpha-Hydroxycholesterol <=> 7alpha-Hydroxycholest-4-en-3-one. 7alpha-Hydroxycholesterol + NAD+ <=> 7alpha-Hydroxycholest-4-en-3-one + NADH + H+ (R04263, EC 1.1.1.181). Catalysed by cholest-5-ene-3beta,7alpha-diol 3beta-dehydrogenase: HSD3B7 (103779200).
3) 7alpha-Hydroxycholest-4-en-3-one <=> 4-Cholesten-7alpha,12alpha-diol-3-one. 7alpha-Hydroxycholest-4-en-3-one + [Reduced NADPH---hemoprotein reductase] + Oxygen <=> 4-Cholesten-7alpha,12alpha-diol-3-one + [Oxidized NADPH---hemoprotein reductase] + H2O (R04826, EC 1.14.14.139). Catalysed by sterol 12-alpha-hydroxylase: 103770557.
4) 4-Cholesten-7alpha,12alpha-diol-3-one <=> 7alpha,12alpha-Dihydroxy-5beta-cholestan-3-one. 7alpha,12alpha-Dihydroxy-5beta-cholestan-3-one + NADP+ <=> 4-Cholesten-7alpha,12alpha-diol-3-one + NADPH + H+ (R04823, EC 1.3.1.3). Catalysed by 3-oxo-5-beta-steroid 4-dehydrogenase: 103782512.
5) 7alpha,12alpha-Dihydroxy-5beta-cholestan-3-one <=> 3alpha,7alpha,12alpha-Trihydroxy-5beta-cholestane. Reaction R04824 or R04825. No gene is listed for this step.
6) 3alpha,7alpha,12alpha-Trihydroxy-5beta-cholestane <=> 3alpha,7alpha,12alpha,26-Tetrahydroxy-5beta-cholestane. 3alpha,7alpha,12alpha-Trihydroxy-5beta-cholestane + Oxygen + 2 H+ + 2 Reduced adrenal ferredoxin <=> 3alpha,7alpha,12alpha,26-Tetrahydroxy-5beta-cholestane + H2O + 2 Oxidized adrenal ferredoxin (R04807, EC 1.14.15.15). Catalysed by cholestanetriol 26-monooxygenase: 103771183.
7) 3alpha,7alpha,12alpha,26-Tetrahydroxy-5beta-cholestane <=> 3alpha,7alpha,12alpha-Trihydroxy-5beta-cholestan-26-al (R08759, EC 1.14.15.15). Catalysed by cholestanetriol 26-monooxygenase: 103771183.
8) 3alpha,7alpha,12alpha-Trihydroxy-5beta-cholestan-26-al <=> 3alpha,7alpha,12alpha-Trihydroxy-5beta-cholestanoate. 3alpha,7alpha,12alpha-Trihydroxy-5beta-cholestan-26-al + Oxygen + 2 H+ + 2 Reduced adrenal ferredoxin <=> 3alpha,7alpha,12alpha-Trihydroxy-5beta-cholestanoate + H2O + 2 Oxidized adrenal ferredoxin (R08761, EC 1.14.15.15). Catalysed by cholestanetriol 26-monooxygenase: 103771183.
9) 3alpha,7alpha,12alpha-Trihydroxy-5beta-cholestanoate <=> (25R)-3alpha,7alpha,12alpha-Trihydroxy-5beta-cholestan-26-oyl-CoA. Reaction R08733. No gene is listed for this step.
10) (25R)-3alpha,7alpha,12alpha-Trihydroxy-5beta-cholestan-26-oyl-CoA <=> (25S)-3alpha,7alpha,12alpha-Trihydroxy-5beta-cholestan-26-oyl-CoA (R08734, EC 5.1.99.4). Catalysed by alpha-methylacyl-CoA racemase: 103778286.
11) (25S)-3alpha,7alpha,12alpha-Trihydroxy-5beta-cholestan-26-oyl-CoA <=> (24E)-3alpha,7alpha,12alpha-Trihydroxy-5beta-cholest-24-enoyl-CoA. (25S)-3alpha,7alpha,12alpha-Trihydroxy-5beta-cholestan-26-oyl-CoA + Acceptor <=> (24E)-3alpha,7alpha,12alpha-Trihydroxy-5beta-cholest-24-enoyl-CoA + Reduced acceptor (R08735, EC 1.17.99.3). Catalysed by 3alpha,7alpha,12alpha-trihydroxy-5beta-cholestanoyl-CoA 24-hydroxylase: ACOX2 (103769714).
12) (24E)-3alpha,7alpha,12alpha-Trihydroxy-5beta-cholest-24-enoyl-CoA <=> (24R,25R)-3alpha,7alpha,12alpha,24-Tetrahydroxy-5beta-cholestanoyl-CoA. Reaction R04813. No gene is listed for this step.
13) (24R,25R)-3alpha,7alpha,12alpha,24-Tetrahydroxy-5beta-cholestanoyl-CoA <=> 3alpha,7alpha,12alpha-Trihydroxy-5beta-24-oxocholestanoyl-CoA. Reaction R04812. No gene is listed for this step.
14) 3alpha,7alpha,12alpha-Trihydroxy-5beta-24-oxocholestanoyl-CoA <=> Choloyl-CoA. Propanoyl-CoA + Choloyl-CoA <=> CoA + 3alpha,7alpha,12alpha-Trihydroxy-5beta-24-oxocholestanoyl-CoA (R03719, EC 2.3.1.176). Catalysed by sterol carrier protein 2: 103774985.
15) Choloyl-CoA <=> Cholic acid. Choloyl-CoA + H2O <=> Cholic acid + CoA (R07296, EC 3.1.2.27). Catalysed by bile acid-CoA:amino acid N-acyltransferase: BAAT (103778534).
16) From the product of step 2: 7alpha-Hydroxycholest-4-en-3-one <=> 7alpha-Hydroxy-5beta-cholestan-3-one. 7alpha-Hydroxy-5beta-cholestan-3-one + NADP+ <=> 7alpha-Hydroxycholest-4-en-3-one + NADPH + H+ (R04817, EC 1.3.1.3). Catalysed by 3-oxo-5-beta-steroid 4-dehydrogenase: 103782512.
17) 7alpha-Hydroxy-5beta-cholestan-3-one <=> 3alpha,7alpha-Dihydroxy-5beta-cholestane. Reaction R04818 or R04819. No gene is listed for this step.
18) 3alpha,7alpha-Dihydroxy-5beta-cholestane <=> 3alpha,7alpha,26-Trihydroxy-5beta-cholestane. 3alpha,7alpha-Dihydroxy-5beta-cholestane + Oxygen + 2 H+ + 2 Reduced adrenal ferredoxin <=> 3alpha,7alpha,26-Trihydroxy-5beta-cholestane + H2O + 2 Oxidized adrenal ferredoxin (R04806, EC 1.14.15.15). Catalysed by cholestanetriol 26-monooxygenase: 103771183.
19) 3alpha,7alpha,26-Trihydroxy-5beta-cholestane <=> 3alpha,7alpha-Dihydroxy-5beta-cholestan-26-al (R08758, EC 1.14.15.15). Catalysed by cholestanetriol 26-monooxygenase: 103771183.
20) 3alpha,7alpha-Dihydroxy-5beta-cholestan-26-al <=> 3alpha,7alpha-Dihydroxy-5beta-cholestanate. 3alpha,7alpha-Dihydroxy-5beta-cholestan-26-al + Oxygen + 2 H+ + 2 Reduced adrenal ferredoxin <=> 3alpha,7alpha-Dihydroxy-5beta-cholestanate + H2O + 2 Oxidized adrenal ferredoxin (R08760, EC 1.14.15.15). Catalysed by cholestanetriol 26-monooxygenase: 103771183.
21) 3alpha,7alpha-Dihydroxy-5beta-cholestanate <=> (25R)-3alpha,7alpha-Dihydroxy-5beta-cholestanoyl-CoA. Reaction R08738. No gene is listed for this step.
22) (25R)-3alpha,7alpha-Dihydroxy-5beta-cholestanoyl-CoA <=> (25S)-3alpha,7alpha-Dihydroxy-5beta-cholestanoyl-CoA (R08739, EC 5.1.99.4). Catalysed by alpha-methylacyl-CoA racemase: 103778286.
23) (25S)-3alpha,7alpha-Dihydroxy-5beta-cholestanoyl-CoA <=> (24E)-3alpha,7alpha-Dihydroxy-5beta-cholest-24-enoyl-CoA. (25S)-3alpha,7alpha-Dihydroxy-5beta-cholestanoyl-CoA + Acceptor <=> (24E)-3alpha,7alpha-Dihydroxy-5beta-cholest-24-enoyl-CoA + Reduced acceptor (R08740, EC 1.17.99.3). Catalysed by 3alpha,7alpha,12alpha-trihydroxy-5beta-cholestanoyl-CoA 24-hydroxylase: ACOX2.
24) (24E)-3alpha,7alpha-Dihydroxy-5beta-cholest-24-enoyl-CoA <=> (24R,25R)-3alpha,7alpha,24-Trihydroxy-5beta-cholestanoyl-CoA. Reaction R04809. No gene is listed for this step.
25) (24R,25R)-3alpha,7alpha,24-Trihydroxy-5beta-cholestanoyl-CoA <=> 3alpha,7alpha-Dihydroxy-5beta-24-oxocholestanoyl-CoA. Reaction R04810. No gene is listed for this step.
26) 3alpha,7alpha-Dihydroxy-5beta-24-oxocholestanoyl-CoA <=> Chenodeoxycholoyl-CoA. Propanoyl-CoA + Chenodeoxycholoyl-CoA <=> CoA + 3alpha,7alpha-Dihydroxy-5beta-24-oxocholestanoyl-CoA (R04811, EC 2.3.1.176). Catalysed by sterol carrier protein 2: 103774985.
27) Chenodeoxycholoyl-CoA <=> Chenodeoxycholate. Chenodeoxycholate + CoA <=> Chenodeoxycholoyl-CoA + H2O (R03974, EC 3.1.2.27). Catalysed by bile acid-CoA:amino acid N-acyltransferase: BAAT.

Reaction sequence 54 (genes listed for only part of it)
1) trans,trans-Farnesyl diphosphate <=> Presqualene diphosphate. 2 trans,trans-Farnesyl diphosphate <=> Diphosphate + Presqualene diphosphate (R00702, EC 2.5.1.21). Catalysed by farnesyl-diphosphate farnesyltransferase: FDFT1 (103778160).
2) Presqualene diphosphate <=> Squalene. Presqualene diphosphate + NADPH + H+ <=> Diphosphate + Squalene + NADP+ (R02872, EC 2.5.1.21). Catalysed by farnesyl-diphosphate farnesyltransferase: FDFT1.
3) Squalene <=> (S)-2,3-Epoxysqualene. Squalene + Oxygen + [Reduced NADPH---hemoprotein reductase] <=> (S)-2,3-Epoxysqualene + [Oxidized NADPH---hemoprotein reductase] + H2O (R02874, EC 1.14.14.17). Catalysed by squalene monooxygenase: SQLE (103770063).
4) (S)-2,3-Epoxysqualene <=> Lanosterol (R03199, EC 5.4.99.7). Catalysed by lanosterol synthase: LSS (103777685).
5) Lanosterol <=> 4,4-Dimethyl-5alpha-cholesta-8,14,24-trien-3beta-ol. Lanosterol + 3 [Reduced NADPH---hemoprotein reductase] + 3 Oxygen <=> 4,4-Dimethyl-5alpha-cholesta-8,14,24-trien-3beta-ol + Formate + 3 [Oxidized NADPH---hemoprotein reductase] + 4 H2O (R05640, EC 1.14.14.154). Catalysed by sterol 14alpha-demethylase: 103773112.
6) 4,4-Dimethyl-5alpha-cholesta-8,14,24-trien-3beta-ol <=> 14-Demethyllanosterol. 14-Demethyllanosterol + NADP+ <=> 4,4-Dimethyl-5alpha-cholesta-8,14,24-trien-3beta-ol + NADPH + H+ (R05639, EC 1.3.1.70). Catalysed by Delta14-sterol reductase (lamin-B receptor): LBR (103771789).
7) 14-Demethyllanosterol <=> 4alpha-Methylzymosterol-4-carboxylate. 14-Demethyllanosterol + 6 Ferrocytochrome b5 + 3 Oxygen + 6 H+ <=> 4alpha-Methylzymosterol-4-carboxylate + 6 Ferricytochrome b5 + 4 H2O (R07509, EC 1.14.18.9). Catalysed by methylsterol monooxygenase: MSMO1 (103774784).
8) 4alpha-Methylzymosterol-4-carboxylate <=> 3-Keto-4-methylzymosterol. 4alpha-Methylzymosterol-4-carboxylate + NADP+ <=> 3-Keto-4-methylzymosterol + NADPH + H+ + CO2 (R07494, EC 1.1.1.170). Catalysed by sterol-4alpha-carboxylate 3-dehydrogenase (decarboxylating): NSDHL (103779599).
9) 3-Keto-4-methylzymosterol <=> 4alpha-Methylzymosterol. 3-Keto-4-methylzymosterol + NADPH + H+ <=> 4alpha-Methylzymosterol + NADP+ (R07495, EC 1.1.1.270). Catalysed by 17beta-estradiol 17-dehydrogenase / 3beta-hydroxysteroid 3-dehydrogenase: HSD17B7 (103769161).
10) 4alpha-Methylzymosterol <=> 4alpha-Carboxy-5alpha-cholesta-8,24-dien-3beta-ol. 4alpha-Methylzymosterol + 6 Ferrocytochrome b5 + 3 Oxygen + 6 H+ <=> 4alpha-Carboxy-5alpha-cholesta-8,24-dien-3beta-ol + 6 Ferricytochrome b5 + 4 H2O (R12403, EC 1.14.18.9). Catalysed by methylsterol monooxygenase: MSMO1.
11) 4alpha-Carboxy-5alpha-cholesta-8,24-dien-3beta-ol <=> Zymosterone. 4alpha-Carboxy-5alpha-cholesta-8,24-dien-3beta-ol + NADP+ <=> Zymosterone + NADPH + H+ + CO2 (R12404, EC 1.1.1.170). Catalysed by sterol-4alpha-carboxylate 3-dehydrogenase (decarboxylating): NSDHL.
12) Zymosterone <=> Zymosterol. Zymosterone + NADPH + H+ <=> Zymosterol + NADP+ (R12405, EC 1.1.1.270). Catalysed by 17beta-estradiol 17-dehydrogenase / 3beta-hydroxysteroid 3-dehydrogenase: HSD17B7.
13) Zymosterol <=> 5alpha-Cholest-8-en-3beta-ol. Zymosterol + NADPH + H+ <=> 5alpha-Cholest-8-en-3beta-ol + NADP+ (R07498, EC 1.3.1.72). Catalysed by Delta24-sterol reductase: DHCR24 (103772068).
14) 5alpha-Cholest-8-en-3beta-ol <=> Lathosterol. Reaction R03353. No gene is listed for this step.
15) Lathosterol <=> 7-Dehydrocholesterol. Lathosterol + 2 Ferrocytochrome b5 + Oxygen + 2 H+ <=> 7-Dehydrocholesterol + 2 Ferricytochrome b5 + 2 H2O (R07215, EC 1.14.19.20). Catalysed by Delta7-sterol 5-desaturase: SC5D (103773236).
16) 7-Dehydrocholesterol <=> Cholesterol. Cholesterol + NAD+ <=> 7-Dehydrocholesterol + NADH + H+ (R01451, EC 1.3.1.21). Catalysed by 7-dehydrocholesterol reductase: DHCR7 (103782539). Alternatively: Cholesterol + NADP+ <=> 7-Dehydrocholesterol + NADPH + H+ (R01456, EC 1.3.1.21). Catalysed by 7-dehydrocholesterol reductase: DHCR7.

Reaction sequence 55 (genes listed for only part of it)
1) Dolichyl phosphate <=> N-Acetyl-D-glucosaminyldiphosphodolichol. UDP-N-acetyl-alpha-D-glucosamine + Dolichyl phosphate <=> UMP + N-Acetyl-D-glucosaminyldiphosphodolichol (R05969, EC 2.7.8.15). Catalysed by UDP-N-acetylglucosamine--dolichyl-phosphate N-acetylglucosaminephosphotransferase: DPAGT1 (103777042).
2) N-Acetyl-D-glucosaminyldiphosphodolichol <=> N,N'-Chitobiosyldiphosphodolichol. UDP-N-acetyl-D-glucosamine + N-Acetyl-D-glucosaminyldiphosphodolichol <=> UDP + N,N'-Chitobiosyldiphosphodolichol (R05970, EC 2.4.1.141). Catalysed by beta-1,4-N-acetylglucosaminyltransferase: 103776369; beta-1,4-N-acetylglucosaminyltransferase: ALG14 (103773961).
3) N,N'-Chitobiosyldiphosphodolichol <=> (GlcNAc)2 (Man)1 (PP-Dol)1. Reaction R05972. No gene is listed for this step.
4) (GlcNAc)2 (Man)1 (PP-Dol)1 <=> (GlcNAc)2 (Man)2 (PP-Dol)1. GDP-D-mannose + G00003 <=> GDP + G00004 (R05973, EC 2.4.1.132). Catalysed by alpha-1,3/alpha-1,6-mannosyltransferase: ALG2 (103779252).
5) (GlcNAc)2 (Man)2 (PP-Dol)1 <=> (GlcNAc)2 (Man)3 (PP-Dol)1. GDP-D-mannose + G00004 <=> GDP + G00005 (R06238, EC 2.4.1.257). Catalysed by alpha-1,3/alpha-1,6-mannosyltransferase: ALG2.
6) (GlcNAc)2 (Man)3 (PP-Dol)1 <=> (GlcNAc)2 (Man)4 (PP-Dol)1. G00005 + GDP-D-mannose <=> G10526 + GDP (R06127, EC 2.4.1.131). Catalysed by alpha-1,2-mannosyltransferase: ALG11 (103774803).
7) (GlcNAc)2 (Man)4 (PP-Dol)1 <=> (GlcNAc)2 (Man)5 (PP-Dol)1. G10526 + GDP-D-mannose <=> G00006 + GDP (R06128, EC 2.4.1.131). Catalysed by alpha-1,2-mannosyltransferase: ALG11.
8) (GlcNAc)2 (Man)5 (PP-Dol)1 <=> (GlcNAc)2 (Man)6 (PP-Dol)1. Dolichyl phosphate D-mannose + G00006 <=> Dolichyl phosphate + G10595 (R06258, EC 2.4.1.258). Catalysed by alpha-1,3-mannosyltransferase: ALG3 (103771693).
9) (GlcNAc)2 (Man)6 (PP-Dol)1 <=> (GlcNAc)2 (Man)7 (PP-Dol)1. Dolichyl phosphate D-mannose + G10595 <=> Dolichyl phosphate + G10596 (R06259, EC 2.4.1.259). Catalysed by alpha-1,2-mannosyltransferase: ALG9 (103778830).
10) (GlcNAc)2 (Man)7 (PP-Dol)1 <=> (GlcNAc)2 (Man)8 (PP-Dol)1. Dolichyl phosphate D-mannose + G10596 <=> Dolichyl phosphate + G10597 (R06260, EC 2.4.1.260). Catalysed by alpha-1,6-mannosyltransferase: ALG12 (103769297).
11) (GlcNAc)2 (Man)8 (PP-Dol)1 <=> (GlcNAc)2 (Man)9 (PP-Dol)1. Dolichyl phosphate D-mannose + G10597 <=> Dolichyl phosphate + G00007 (R06261, EC 2.4.1.261). Catalysed by alpha-1,2-mannosyltransferase: ALG9.
12) From the substrate of step 1: Dolichyl phosphate <=> Dolichyl beta-D-glucosyl phosphate. UDP-glucose + Dolichyl phosphate <=> UDP + Dolichyl beta-D-glucosyl phosphate (R01005, EC 2.4.1.117). Catalysed by dolichyl-phosphate beta-glucosyltransferase: ALG5 (103779196).
13) Dolichyl beta-D-glucosyl phosphate + (GlcNAc)2 (Man)9 (PP-Dol)1 <=> (Glc)1 (GlcNAc)2 (Man)9 (PP-Dol)1. Dolichyl D-glucosyl phosphate + G00007 <=> Dolichyl phosphate + G10598 (R06262, EC 2.4.1.267). Catalysed by alpha-1,3-glucosyltransferase: ALG6 (103768090).
14) (Glc)1 (GlcNAc)2 (Man)9 (PP-Dol)1 <=> (Glc)2 (GlcNAc)2 (Man)9 (PP-Dol)1. Dolichyl D-glucosyl phosphate + G10598 <=> Dolichyl phosphate + G10599 (R06263, EC 2.4.1.265). Catalysed by alpha-1,3-glucosyltransferase: ALG8 (103780539).
15) (Glc)2 (GlcNAc)2 (Man)9 (PP-Dol)1 <=> (Glc)3 (GlcNAc)2 (Man)9 (PP-Dol)1. Dolichyl D-glucosyl phosphate + G10599 <=> Dolichyl phosphate + G00008 (R06264, EC 2.4.1.256). Catalysed by alpha-1,2-glucosyltransferase: 103773445.

Reaction sequence 56 (genes listed for only part of it)
1) Acetyl-CoA + Oxaloacetate <=> Citrate. Reaction R00351. No gene is listed for this step.
2) Citrate <=> Isocitrate. Citrate <=> cis-Aconitate + H2O (R01325, EC 4.2.1.3). Catalysed by aconitate hydratase: ACO2 (103772071), ACO1 (103773505). Then: Isocitrate <=> cis-Aconitate + H2O (R01900, EC 4.2.1.3). Catalysed by aconitate hydratase: ACO2, ACO1. Alternatively: Citrate <=> Isocitrate (R01324, EC 4.2.1.3). Catalysed by aconitate hydratase: ACO2, ACO1.
3) Isocitrate <=> 2-Oxoglutarate. Isocitrate + NADP+ <=> Oxalosuccinate + NADPH + H+ (R01899, EC 1.1.1.42). Catalysed by isocitrate dehydrogenase: IDH1 (103781988). Then: Oxalosuccinate <=> 2-Oxoglutarate + CO2 (R00268, EC 1.1.1.42). Catalysed by isocitrate dehydrogenase: IDH1. Alternatively: Isocitrate + NADP+ <=> 2-Oxoglutarate + CO2 + NADPH + H+ (R00267, EC 1.1.1.42). Catalysed by isocitrate dehydrogenase: IDH1. Alternatively: Isocitrate + NAD+ <=> 2-Oxoglutarate + CO2 + NADH + H+ (R00709, EC 1.1.1.41). Catalysed by isocitrate dehydrogenase (NAD+): IDH3A (103781421).
4) 2-Oxoglutarate + Enzyme N6-(lipoyl)lysine => [Dihydrolipoyllysine-residue succinyltransferase] S-succinyldihydrolipoyllysine. 2-Oxoglutarate + Thiamin diphosphate <=> 3-Carboxy-1-hydroxypropyl-ThPP + CO2 (R00621, EC 1.2.4.2). Catalysed by 2-oxoglutarate dehydrogenase E1 component: OGDHL (103779893), 103780514. Then: 3-Carboxy-1-hydroxypropyl-ThPP + Enzyme N6-(lipoyl)lysine <=> [Dihydrolipoyllysine-residue succinyltransferase] S-succinyldihydrolipoyllysine + Thiamin diphosphate (R03316, EC 1.2.4.2). Catalysed by 2-oxoglutarate dehydrogenase E1 component: OGDHL, 103780514. Alternatively: 2-Oxoglutarate + Enzyme N6-(lipoyl)lysine <=> [Dihydrolipoyllysine-residue succinyltransferase] S-succinyldihydrolipoyllysine + CO2 (R01700, EC 1.2.4.2). Catalysed by 2-oxoglutarate dehydrogenase E1 component: OGDHL, 103780514.
5) [Dihydrolipoyllysine-residue succinyltransferase] S-succinyldihydrolipoyllysine => Succinyl-CoA + Enzyme N6-(dihydrolipoyl)lysine. Succinyl-CoA + Enzyme N6-(dihydrolipoyl)lysine <=> CoA + [Dihydrolipoyllysine-residue succinyltransferase] S-succinyldihydrolipoyllysine (R02570, EC 2.3.1.61). Catalysed by 2-oxoglutarate dehydrogenase E2 component (dihydrolipoamide succinyltransferase): DLST (103768682).
6) Enzyme N6-(dihydrolipoyl)lysine <=> Enzyme N6-(lipoyl)lysine. Enzyme N6-(dihydrolipoyl)lysine + NAD+ <=> Enzyme N6-(lipoyl)lysine + NADH + H+ (R07618, EC 1.8.1.4). Catalysed by dihydrolipoyl dehydrogenase: DLD (103774457).
7) Succinyl-CoA <=> Succinate. GTP + Succinate + CoA <=> GDP + Orthophosphate + Succinyl-CoA (R00432, EC 6.2.1.4). Catalysed by succinyl-CoA synthetase alpha subunit: SUCLG1 (103769384); succinyl-CoA synthetase beta subunit: SUCLG2 (103777190), SUCLA2 (103779461). Alternatively: ITP + Succinate + CoA <=> IDP + Orthophosphate + Succinyl-CoA (R00727, EC 6.2.1.4). Catalysed by succinyl-CoA synthetase alpha subunit: SUCLG1; succinyl-CoA synthetase beta subunit: SUCLG2, SUCLA2.
8) Succinate <=> Fumarate. Quinone + Succinate <=> Hydroquinone + Fumarate (R02164, EC 1.3.5.1). Catalysed by succinate dehydrogenase (ubiquinone) flavoprotein subunit: SDHA (103768009); succinate dehydrogenase (ubiquinone) iron-sulfur subunit: SDHB (103781469); succinate dehydrogenase (ubiquinone) membrane anchor subunit: SDHD (103779947).
9) Fumarate <=> (S)-Malate. (S)-Malate <=> Fumarate + H2O (R01082, EC 4.2.1.2). Catalysed by fumarate hydratase, class II: FH (103771704).
10) (S)-Malate <=> Oxaloacetate. (S)-Malate + NAD+ <=> Oxaloacetate + NADH + H+ (R00342, EC 1.1.1.37). Catalysed by malate dehydrogenase: MDH1 (103768193); malate dehydrogenase: MDH2 (103777056).

Reaction sequence 57 (genes listed for only part of it)
1) beta-D-Glucose 6-phosphate <=> D-Glucono-1,5-lactone 6-phosphate. Reaction R02736 (103773830), as in step 1 of reaction sequence 24.
2) D-Glucono-1,5-lactone 6-phosphate <=> 6-Phospho-D-gluconate. Reaction R02035 (103773830), as in step 2 of reaction sequence 24.
3) 6-Phospho-D-gluconate <=> D-Ribulose 5-phosphate. Reaction R01528 (PGD), as in step 3 of reaction sequence 24. Alternatively: Reaction R10221 (PGD), as in step 3 of reaction sequence 24.
4) D-Ribulose 5-phosphate <=> D-Xylulose 5-phosphate (R01529, EC 5.1.3.1). Catalysed by ribulose-phosphate 3-epimerase: RPE (103776682).
5) From the product of step 3: D-Ribulose 5-phosphate <=> D-Ribose 5-phosphate. Reaction R01056. No gene is listed for this step.
6) D-Ribose 5-phosphate + D-Xylulose 5-phosphate <=> Sedoheptulose 7-phosphate + D-Glyceraldehyde 3-phosphate. Sedoheptulose 7-phosphate + D-Glyceraldehyde 3-phosphate <=> D-Ribose 5-phosphate + D-Xylulose 5-phosphate (R01641, EC 2.2.1.1). Catalysed by transketolase: 103776676.
7) Sedoheptulose 7-phosphate + D-Glyceraldehyde 3-phosphate <=> D-Erythrose 4-phosphate + D-Fructose 6-phosphate (R08575, EC 2.2.1.2). Catalysed by transaldolase: TALDO1 (103774887).
8) D-Erythrose 4-phosphate + D-Xylulose 5-phosphate <=> D-Fructose 6-phosphate + D-Glyceraldehyde 3-phosphate. D-Fructose 6-phosphate + D-Glyceraldehyde 3-phosphate <=> D-Erythrose 4-phosphate + D-Xylulose 5-phosphate (R01067, EC 2.2.1.1). Catalysed by transketolase: 103776676.
9) D-Fructose 6-phosphate <=> alpha-D-Glucose 6-phosphate. Reaction R13199 (GPI), as in step 2 of reaction sequence 4.
10) alpha-D-Glucose 6-phosphate <=> beta-D-Glucose 6-phosphate (R02739, EC 5.3.1.9). Catalysed by glucose-6-phosphate isomerase: GPI.

Reaction sequence 58 (genes listed for only part of it)
1) 5-Phospho-alpha-D-ribose 1-diphosphate + L-Glutamine <=> 5-Phosphoribosylamine. 5-Phosphoribosylamine + Diphosphate + L-Glutamate <=> L-Glutamine + 5-Phospho-alpha-D-ribose 1-diphosphate + H2O (R01072, EC 2.4.2.14). Catalysed by amidophosphoribosyltransferase: PPAT (103778379).
2) 5-Phosphoribosylamine <=> 5'-Phosphoribosylglycinamide. ATP + 5-Phosphoribosylamine + Glycine <=> ADP + Orthophosphate + 5'-Phosphoribosylglycinamide (R04144, EC 6.3.4.13). Catalysed by phosphoribosylamine--glycine ligase / phosphoribosylglycinamide formyltransferase / phosphoribosylformylglycinamidine cyclo-ligase: GART (103781336).
3) 5'-Phosphoribosylglycinamide <=> 5'-Phosphoribosyl-N-formylglycinamide. 10-Formyltetrahydrofolate + 5'-Phosphoribosylglycinamide <=> Tetrahydrofolate + 5'-Phosphoribosyl-N-formylglycinamide (R04325, EC 2.1.2.2). Catalysed by phosphoribosylamine--glycine ligase / phosphoribosylglycinamide formyltransferase / phosphoribosylformylglycinamidine cyclo-ligase: GART.
4) 5'-Phosphoribosyl-N-formylglycinamide <=> 2-(Formamido)-N1-(5'-phosphoribosyl)acetamidine. Reaction R04463. No gene is listed for this step.
5) 2-(Formamido)-N1-(5'-phosphoribosyl)acetamidine <=> Aminoimidazole ribotide. ATP + 2-(Formamido)-N1-(5'-phosphoribosyl)acetamidine <=> ADP + Orthophosphate + Aminoimidazole ribotide (R04208, EC 6.3.3.1). Catalysed by phosphoribosylamine--glycine ligase / phosphoribosylglycinamide formyltransferase / phosphoribosylformylglycinamidine cyclo-ligase: GART.
6) Aminoimidazole ribotide <=> 5-Carboxyamino-1-(5-phospho-D-ribosyl)imidazole. Reaction R07404. No gene is listed for this step.
7) 5-Carboxyamino-1-(5-phospho-D-ribosyl)imidazole <=> 1-(5-Phospho-D-ribosyl)-5-amino-4-imidazolecarboxylate. Reaction R07405. No gene is listed for this step.
Alternative to steps 6-7: Aminoimidazole ribotide <=> 1-(5-Phospho-D-ribosyl)-5-amino-4-imidazolecarboxylate. 1-(5-Phospho-D-ribosyl)-5-amino-4-imidazolecarboxylate <=> Aminoimidazole ribotide + CO2 (R04209, EC 4.1.1.21). Catalysed by phosphoribosylaminoimidazole carboxylase / phosphoribosylaminoimidazole-succinocarboxamide synthase: PAICS (103772148).
8) 1-(5-Phospho-D-ribosyl)-5-amino-4-imidazolecarboxylate <=> 1-(5'-Phosphoribosyl)-5-amino-4-(N-succinocarboxamide)-imidazole. ATP + 1-(5-Phospho-D-ribosyl)-5-amino-4-imidazolecarboxylate + L-Aspartate <=> ADP + Orthophosphate + 1-(5'-Phosphoribosyl)-5-amino-4-(N-succinocarboxamide)-imidazole (R04591, EC 6.3.2.6). Catalysed by phosphoribosylaminoimidazole carboxylase / phosphoribosylaminoimidazole-succinocarboxamide synthase: PAICS.
9) 1-(5'-Phosphoribosyl)-5-amino-4-(N-succinocarboxamide)-imidazole <=> 1-(5'-Phosphoribosyl)-5-amino-4-imidazolecarboxamide. 1-(5'-Phosphoribosyl)-5-amino-4-(N-succinocarboxamide)-imidazole <=> Fumarate + 1-(5'-Phosphoribosyl)-5-amino-4-imidazolecarboxamide (R04559, EC 4.3.2.2). Catalysed by adenylosuccinate lyase: ADSL.
10) 1-(5'-Phosphoribosyl)-5-amino-4-imidazolecarboxamide <=> 1-(5'-Phosphoribosyl)-5-formamido-4-imidazolecarboxamide. 10-Formyltetrahydrofolate + 1-(5'-Phosphoribosyl)-5-amino-4-imidazolecarboxamide <=> Tetrahydrofolate + 1-(5'-Phosphoribosyl)-5-formamido-4-imidazolecarboxamide (R04560, EC 2.1.2.3). Catalysed by phosphoribosylaminoimidazolecarboxamide formyltransferase / IMP cyclohydrolase: ATIC (103779321).
11) 1-(5'-Phosphoribosyl)-5-formamido-4-imidazolecarboxamide <=> IMP. IMP + H2O <=> 1-(5'-Phosphoribosyl)-5-formamido-4-imidazolecarboxamide (R01127, EC 3.5.4.10). Catalysed by phosphoribosylaminoimidazolecarboxamide formyltransferase / IMP cyclohydrolase: ATIC.

Reaction sequence 59 (genes listed for only part of it)
1) L-Lysine <=> N6-(L-1,3-Dicarboxypropyl)-L-lysine. N6-(L-1,3-Dicarboxypropyl)-L-lysine + NADP+ + H2O <=> L-Lysine + 2-Oxoglutarate + NADPH + H+ (R00716, EC 1.5.1.8). Catalysed by alpha-aminoadipic semialdehyde synthase: 103776647.
2) N6-(L-1,3-Dicarboxypropyl)-L-lysine <=> L-2-Aminoadipate 6-semialdehyde. N6-(L-1,3-Dicarboxypropyl)-L-lysine + NAD+ + H2O <=> L-Glutamate + L-2-Aminoadipate 6-semialdehyde + NADH + H+ (R02313, EC 1.5.1.9). Catalysed by alpha-aminoadipic semialdehyde synthase: 103776647.
3) L-2-Aminoadipate 6-semialdehyde <=> L-2-Aminoadipate. L-2-Aminoadipate 6-semialdehyde + NAD+ + H2O <=> L-2-Aminoadipate + NADH + H+ (R03102, EC 1.2.1.31). Catalysed by aldehyde dehydrogenase family 7 member A1: ALDH7A1. Alternatively: L-2-Aminoadipate 6-semialdehyde + NADP+ + H2O <=> L-2-Aminoadipate + NADPH + H+ (R03103, EC 1.2.1.31). Catalysed by aldehyde dehydrogenase family 7 member A1: ALDH7A1.
4) L-2-Aminoadipate <=> 2-Oxoadipate. L-2-Aminoadipate + 2-Oxoglutarate <=> 2-Oxoadipate + L-Glutamate (R01939, EC 2.6.1.39). Catalysed by kynurenine/2-aminoadipate aminotransferase: AADAT (103767854).
5) 2-Oxoadipate + Enzyme N6-(lipoyl)lysine => [Dihydrolipoyllysine-residue succinyltransferase] S-glutaryldihydrolipoyllysine. 2-Oxoadipate + Enzyme N6-(lipoyl)lysine <=> [Dihydrolipoyllysine-residue succinyltransferase] S-glutaryldihydrolipoyllysine + CO2 (R01940, EC 1.2.4.-). Catalysed by 2-oxoadipate dehydrogenase E1 component: DHTKD1 (103778515). Alternatively: 2-Oxoadipate + Thiamin diphosphate <=> 4-Carboxy-1-hydroxybutyryl-ThPP + CO2 (R13166, EC 1.2.4.-). Catalysed by 2-oxoadipate dehydrogenase E1 component: DHTKD1. Then: 4-Carboxy-1-hydroxybutyryl-ThPP + Enzyme N6-(lipoyl)lysine <=> [Dihydrolipoyllysine-residue succinyltransferase] S-glutaryldihydrolipoyllysine + Thiamin diphosphate (R13167, EC 1.2.4.-). Catalysed by 2-oxoadipate dehydrogenase E1 component: DHTKD1.
6) [Dihydrolipoyllysine-residue succinyltransferase] S-glutaryldihydrolipoyllysine => Glutaryl-CoA. Glutaryl-CoA + Enzyme N6-(dihydrolipoyl)lysine <=> CoA + [Dihydrolipoyllysine-residue succinyltransferase] S-glutaryldihydrolipoyllysine (R02571, EC 2.3.1.61). Catalysed by 2-oxoglutarate dehydrogenase E2 component (dihydrolipoamide succinyltransferase): DLST.
Alternative to steps 5-6: 2-Oxoadipate <=> Glutaryl-CoA. 2-Oxoadipate + CoA + NAD+ <=> Glutaryl-CoA + CO2 + NADH + H+ (R01933, EC 1.2.1.-). Catalysed by dihydrolipoyl dehydrogenase: DLD; 2-oxoglutarate dehydrogenase E2 component (dihydrolipoamide succinyltransferase): DLST; 2-oxoadipate dehydrogenase E1 component: DHTKD1.
7) New starting compound: Enzyme N6-(dihydrolipoyl)lysine <=> Enzyme N6-(lipoyl)lysine. Reaction R07618 (DLD), as in step 6 of reaction sequence 56.
8) From the product of step 6: Glutaryl-CoA <=> Crotonoyl-CoA. Reaction R02488. No gene is listed for this step.
9) Crotonoyl-CoA <=> (S)-3-Hydroxybutanoyl-CoA. Reaction R03026 (ECHS1, EHHADH, HADHA), as in step 26 of reaction sequence 2.
10) (S)-3-Hydroxybutanoyl-CoA <=> Acetoacetyl-CoA. Reaction R01975 (HADH, EHHADH), as in step 27 of reaction sequence 2.

Reaction sequence 60 (genes listed for only part of it)
1) L-Methionine <=> S-Adenosyl-L-methionine. Reaction R00177 (MAT2B, 103782410), as in step 1 of reaction sequence 31.
2) S-Adenosyl-L-methionine <=> S-Adenosylmethioninamine. S-Adenosyl-L-methionine + H+ <=> S-Adenosylmethioninamine + CO2 (R00178, EC 4.1.1.50). Catalysed by S-adenosylmethionine decarboxylase: AMD1 (103771987).
3) S-Adenosylmethioninamine <=> 5'-Methylthioadenosine. S-Adenosylmethioninamine + Putrescine <=> 5'-Methylthioadenosine + Spermidine (R01920, EC 2.5.1.16). Catalysed by spermidine synthase: SRM (103780600).
4) 5'-Methylthioadenosine <=> 5-Methylthio-D-ribose. Reaction R01401. No gene is listed for this step.
5) 5-Methylthio-D-ribose <=> S-Methyl-5-thio-D-ribose 1-phosphate. Reaction R04143. No gene is listed for this step.
Alternative to steps 4-5: 5'-Methylthioadenosine <=> S-Methyl-5-thio-D-ribose 1-phosphate. 5'-Methylthioadenosine + Orthophosphate <=> Adenine + S-Methyl-5-thio-D-ribose 1-phosphate (R01402, EC 2.4.2.28). Catalysed by 5'-methylthioadenosine phosphorylase: MTAP (103772301); purine-nucleoside/S-methyl-5'-thioadenosine phosphorylase / adenosine deaminase: LACC1.
6) S-Methyl-5-thio-D-ribose 1-phosphate <=> S-Methyl-5-thio-D-ribulose 1-phosphate. Reaction R04420. No gene is listed for this step.

The pathway described above: Metabolic pathways - Merops nubicus (carmine bee-eater)
KEGG pathway mnb01100
